One subsystem of AGORA2 Streptococcus agalactiae GD201008 001, a genome-scale metabolic model of Streptococcus agalactiae GD201008 001, version 2.01: 466 reactions and 131 genes (part 2 of 3).

159. transport of D-Glucuronate Diclofenac Acyl Glucuronide
   Diclofenac Acyl Glucuronide [extracellular space] => Diclofenac Acyl Glucuronide [cytosol]
   Genes: 1203670.3.688.peg

160. beta-glucuronidase reaction product export Diclofenac
   Diclofenac [cytosol] => Diclofenac [extracellular space]

161. transport of D-Glucuronate Di-N-Desethylamiodarone Glucuronide Conjugate (DDEA_Glc)
   Di-N-Desethylamiodarone Glucuronide Conjugate (DDEA_Glc) [extracellular space] => Di-N-Desethylamiodarone Glucuronide Conjugate (DDEA_Glc) [cytosol]
   Genes: 1203670.3.688.peg

162. beta-glucuronidase reaction product export Di-N-Desethylamiodarone (DDEA)
   Di-N-Desethylamiodarone (DDEA) [cytosol] => Di-N-Desethylamiodarone (DDEA) [extracellular space]

163. transport of D-Glucuronate Desmethylastemozole Glucuronide
   Desmethylastemozole Glucuronide [extracellular space] => Desmethylastemozole Glucuronide [cytosol]
   Genes: 1203670.3.688.peg

164. beta-glucuronidase reaction product export Desmethylastemizole
   Desmethylastemizole [cytosol] => Desmethylastemizole [extracellular space]

165. Gemcitabine (2,2-difluorodeoxycytidine) Purine nucleoside ABC transporter
   ATP [cytosol] + Gemcitabine [extracellular space] + Water [cytosol] => ADP [cytosol] + Gemcitabine [cytosol] + proton [cytosol] + hydrogenphosphate [cytosol]
   Genes: 1203670.3.918_23.peg or 1203670.3.924_22.peg or 1203670.3.925_23.peg or 1203670.3.926_24.peg or 1203670.3.927_25.peg

166. 2,2-Difluorodeoxyuridine export
   2,2-Difluorodeoxyuridine [cytosol] => 2,2-Difluorodeoxyuridine [extracellular space]
   Genes: 1203670.3.918_23.peg or 1203670.3.924_22.peg or 1203670.3.925_23.peg or 1203670.3.926_24.peg or 1203670.3.927_25.peg

167. transport of D-Glucuronate Digoxin 16-Glucuronide
   Digoxin 16-Glucuronide [extracellular space] => Digoxin 16-Glucuronide [cytosol]
   Genes: 1203670.3.688.peg

168. beta-glucuronidase reaction product export Digoxin
   Digoxin [cytosol] => Digoxin [extracellular space]

169. transport of D-Glucuronate Deleobuvir Glucuronide
   Deleobuvir Glucuronide [extracellular space] => Deleobuvir Glucuronide [cytosol]
   Genes: 1203670.3.688.peg

170. beta-glucuronidase reaction product export Deleobuvir
   Deleobuvir [cytosol] => Deleobuvir [extracellular space]

171. beta-glucuronidase reaction product export 5-O-Desmethyl Donepezil
   5-O-Desmethyl Donepezil [cytosol] => 5-O-Desmethyl Donepezil [extracellular space]

172. beta-glucuronidase reaction product export 6-O-Desmethyldonepezil
   6-O-Desmethyldonepezil [cytosol] => 6-O-Desmethyldonepezil [extracellular space]

173. transport of D-Glucuronate Donepezil Metabolite M11
   Donepezil Metabolite M11 [extracellular space] => Donepezil Metabolite M11 [cytosol]
   Genes: 1203670.3.688.peg

174. transport of D-Glucuronate Donepezil Metabolite M12
   Donepezil Metabolite M12 [extracellular space] => Donepezil Metabolite M12 [cytosol]
   Genes: 1203670.3.688.peg

175. transport of D-Glucuronate Donepezil Metabolite M13
   Donepezil Metabolite M13 [extracellular space] => Donepezil Metabolite M13 [cytosol]
   Genes: 1203670.3.688.peg

176. transport of D-Glucuronate Donepezil Metabolite M14
   Donepezil Metabolite M14 [extracellular space] => Donepezil Metabolite M14 [cytosol]
   Genes: 1203670.3.688.peg

177. beta-glucuronidase reaction product export Donepezil Metabolite M9
   Donepezil Metabolite M9 [cytosol] => Donepezil Metabolite M9 [extracellular space]

178. transport of D-Glucuronate Etravarine Dihydroxylated Glucuronide
   Etravarine Dihydroxylated Glucuronide [extracellular space] => Etravarine Dihydroxylated Glucuronide [cytosol]
   Genes: 1203670.3.688.peg

179. beta-glucuronidase reaction product export Etravarine Dihydroxylated (M4  M5  M6)
   Etravarine Dihydroxylated (M4, M5, M6) [cytosol] => Etravarine Dihydroxylated (M4, M5, M6) [extracellular space]

180. transport of D-Glucuronate Dihydroxyvoriconazole Glucuronide
   Dihydroxyvoriconazole Glucuronide [extracellular space] => Dihydroxyvoriconazole Glucuronide [cytosol]
   Genes: 1203670.3.688.peg

181. beta-glucuronidase reaction product export Dihydroxyvoriconazole
   Dihydroxyvoriconazole [cytosol] => Dihydroxyvoriconazole [extracellular space]

182. Deoxyribose transport via ABC system
   ATP [cytosol] + 2-deoxy-D-ribose [extracellular space] + Water [cytosol] => ADP [cytosol] + 2-deoxy-D-ribose [cytosol] + proton [cytosol] + hydrogenphosphate [cytosol]
   Genes: A964_RS00840 and A964_RS00830 and A964_RS00825 and A964_RS00835

183. transport of D-Glucuronate Dextrorphan O-Glucuronide
   Dextrorphan O-Glucuronide [extracellular space] => Dextrorphan O-Glucuronide [cytosol]
   Genes: 1203670.3.688.peg

184. beta-glucuronidase reaction product export Dextrorphan
   Dextrorphan [cytosol] => Dextrorphan [extracellular space]

185. D-Lactate Transport via Proton Symport
   proton [extracellular space] + D-lactate [extracellular space] <=> proton [cytosol] + D-lactate [cytosol]

186. transport of D-Glucuronate Efavirenz Glucuronide
   Efavirenz Glucuronide [extracellular space] => Efavirenz Glucuronide [cytosol]
   Genes: 1203670.3.688.peg

187. beta-glucuronidase reaction product export Efavirenz
   Efavirenz [cytosol] => Efavirenz [extracellular space]

188. transport of D-Glucuronate Eltrombopag Glucuronide (M2)
   Eltrombopag Glucuronide (M2) [extracellular space] => Eltrombopag Glucuronide (M2) [cytosol]
   Genes: 1203670.3.688.peg

189. transport of D-Glucuronate Eltrombopag M3 (Glucuronide Conjugate)
   Eltrombopag M3 (Glucuronide Conjugate) [extracellular space] => Eltrombopag M3 (Glucuronide Conjugate) [cytosol]
   Genes: 1203670.3.688.peg

190. transport of D-Glucuronate Eltrombopag M4 (Glucuronide Conjugate)
   Eltrombopag M4 (Glucuronide Conjugate) [extracellular space] => Eltrombopag M4 (Glucuronide Conjugate) [cytosol]
   Genes: 1203670.3.688.peg

191. beta-glucuronidase reaction product export Eltrombopag
   Eltrombopag [cytosol] => Eltrombopag [extracellular space]

192. beta-glucuronidase reaction product export estradiol
   Estradiol c [cytosol] => Estradiol c [extracellular space]

193. Transport of estradiol-17-glucuronide
   17beta-estradiol 3-glucosiduronic acid [extracellular space] => 17beta-estradiol 3-glucosiduronic acid [cytosol]
   Genes: 1203670.3.688.peg

194. beta-glucuronidase reaction product export estriol
   Estriol c [cytosol] => Estriol c [extracellular space]

195. beta-glucuronidase reaction product export estrone
   Estrone cytosol [cytosol] => Estrone cytosol [extracellular space]

196. Transport of Estrone-3-glucuronide
   estrone 3-glucosiduronic acid [extracellular space] => estrone 3-glucosiduronic acid [cytosol]
   Genes: 1203670.3.688.peg

197. ethanol reversible transport via proton symport
   Ethanol [extracellular space] + proton [extracellular space] <=> Ethanol [cytosol] + proton [cytosol]

198. transport of D-Glucuronate Ezetimibe Glucuronide
   Ezetimibe Glucuronide [extracellular space] => Ezetimibe Glucuronide [cytosol]
   Genes: 1203670.3.688.peg

199. beta-glucuronidase reaction product export Ezetimibe
   Ezetimibe [cytosol] => Ezetimibe [extracellular space]

200. iron (II) transport via ABC system
   ATP [cytosol] + Fe2+ [extracellular space] + Water [cytosol] => ADP [cytosol] + Fe2+ [cytosol] + proton [cytosol] + hydrogenphosphate [cytosol]

201. iron (III) transport via ABC system, EC 3.6.3.30
   ATP [cytosol] + Fe3+ [extracellular space] + Water [cytosol] => ADP [cytosol] + Fe3+ [cytosol] + proton [cytosol] + hydrogenphosphate [cytosol]

202. Ferrichrome transport via ABC module
   ATP [cytosol] + Ferrichrome [extracellular space] + Water [cytosol] => ADP [cytosol] + Ferrichrome [cytosol] + proton [cytosol] + hydrogenphosphate [cytosol]
   Genes: (A964_RS05180 and unknown genes and (A964_RS06805 or A964_RS05190))

203. iron (III) dicitrate transport via ABC system
   ATP [cytosol] + 2 Citrate [extracellular space] + Fe3+ [extracellular space] + Water [cytosol] => ADP [cytosol] + 2 Citrate [cytosol] + Fe3+ [cytosol] + proton [cytosol] + hydrogenphosphate [cytosol]
   Genes: A964_RS05195

204. formate transport via diffusion
   Formate [extracellular space] <=> Formate [cytosol]

205. D-fructose transport via PEP:Pyr PTS
   D-Fructose [extracellular space] + Phosphoenolpyruvate [cytosol] => D-Fructose 1-phosphate [cytosol] + Pyruvate [cytosol]
   Genes: A964_RS04400 and (A964_RS06550 or A964_RS08490) and unknown gene and A964_RS06550 and A964_RS06550

206. transport of D-Glucuronate fluvstatin-glucuronide
   fluvstatin-glucuronide [extracellular space] => fluvstatin-glucuronide [cytosol]
   Genes: 1203670.3.688.peg

207. transport of D-Glucuronate des-isopropyl-dihydro-fluvastatin-tetranor-glucuronide
   des-isopropyl-dihydro-fluvastatin-tetranor-glucuronide [extracellular space] => des-isopropyl-dihydro-fluvastatin-tetranor-glucuronide [cytosol]
   Genes: 1203670.3.688.peg

208. beta-glucuronidase reaction product export des-isopropyl-dihydro-fluvastatin-tetranor
   des-isopropyl-dihydro-fluvastatin-tetranor [cytosol] => des-isopropyl-dihydro-fluvastatin-tetranor [extracellular space]

209. beta-glucuronidase reaction product export fluvastatin
   fluvastatin [cytosol] => fluvastatin [extracellular space]

210. Galactitol transport via PEP:Pyr PTS
   galactitol [extracellular space] + Phosphoenolpyruvate [cytosol] => Galactitol 1-phosphate [cytosol] + Pyruvate [cytosol]
   Genes: unknown gene and A964_RS02615 and (A964_RS02625 or A964_RS02600) and (A964_RS08830 or A964_RS02620 or A964_RS02605) and A964_RS04400

211. D-galactose transport via ABC system, EC 3.6.3.17
   ATP [cytosol] + D-Galactose [extracellular space] + Water [cytosol] => ADP [cytosol] + D-Galactose [cytosol] + proton [cytosol] + hydrogenphosphate [cytosol]

212. D-glucosamine transport via PEP:Pyr PTS
   D-Glucosamine [extracellular space] + Phosphoenolpyruvate [cytosol] => D-Glucosamine 6-phosphate [cytosol] + Pyruvate [cytosol]
   Genes: unknown gene and A964_RS04400

213. gbbtn[c] ABC transport
   ATP [cytosol] + gamma-butyrobetaine [extracellular space] + Water [cytosol] => ADP [cytosol] + gamma-butyrobetaine [cytosol] + proton [cytosol] + hydrogenphosphate [cytosol]
   Genes: A964_RS08795 and A964_RS08790 and A964_RS08790

214. transport of D-Glucuronate glucuronide-conjugate of 3-methoxy-acetaminophen
   glucuronide-conjugate of 3-methoxy-acetaminophen [extracellular space] => glucuronide-conjugate of 3-methoxy-acetaminophen [cytosol]
   Genes: 1203670.3.688.peg

215. glucuronate transport in via proton symport
   D-glucuronate [extracellular space] + proton [extracellular space] <=> D-glucuronate [cytosol] + proton [cytosol]

216. D-glucose transport via ABC system, EC 3.6.3.17
   ATP [cytosol] + D-glucose [extracellular space] + Water [cytosol] => ADP [cytosol] + D-glucose [cytosol] + proton [cytosol] + hydrogenphosphate [cytosol]
   Genes: (A964_RS02645 and unknown genes or A964_RS09125

217. D-glucose transport via PEP:Pyr PTS
   D-glucose [extracellular space] + Phosphoenolpyruvate [cytosol] => D-Glucose 6-phosphate [cytosol] + Pyruvate [cytosol]
   Genes: (unknown gene and A964_RS04400 and unknown genes or (A964_RS09315 and A964_RS09315)

218. L-glutamine transport via ABC system, EC 3.6.3.21
   ATP [cytosol] + L-glutamine [extracellular space] + Water [cytosol] => ADP [cytosol] + L-glutamine [cytosol] + proton [cytosol] + hydrogenphosphate [cytosol]
   Genes: 1203670.3.1370_26_26_25.peg or 1203670.3.1370_26_26_25.peg or 1203670.3.1371_24.peg

219. transport of D-Glucuronate Galantamine Glucuronide
   Galantamine Glucuronide [extracellular space] => Galantamine Glucuronide [cytosol]
   Genes: 1203670.3.688.peg

220. beta-glucuronidase reaction product export Galantamine
   Galantamine [cytosol] => Galantamine [extracellular space]

221. L-glutamate transport via proton symport, reversible
   L-glutamate [extracellular space] + proton [extracellular space] <=> L-glutamate [cytosol] + proton [cytosol]

222. Glycyl-L-asparagine transport via ABC system
   ATP [cytosol] + Glycyl-L-asparagine [extracellular space] + Water [cytosol] => ADP [cytosol] + Glycyl-L-asparagine [cytosol] + proton [cytosol] + hydrogenphosphate [cytosol]
   Genes: A964_RS01045 or (A964_RS01035 or A964_RS07375) or (A964_RS07370 or A964_RS01040) or (A964_RS01025 or A964_RS05040)

223. Glycyl-L-aspartate transport via ABC system
   ATP [cytosol] + Glycyl-L-aspartate [extracellular space] + Water [cytosol] => ADP [cytosol] + Glycyl-L-aspartate [cytosol] + proton [cytosol] + hydrogenphosphate [cytosol]
   Genes: A964_RS01045 or (A964_RS01035 or A964_RS07375) or (A964_RS07370 or A964_RS01040) or (A964_RS05040 or A964_RS01025)

224. Glycine betaine transport via ABC system
   ATP [cytosol] + glycine betaine [extracellular space] + Water [cytosol] => ADP [cytosol] + glycine betaine [cytosol] + proton [cytosol] + hydrogenphosphate [cytosol]
   Genes: (A964_RS08790 and A964_RS08795 and A964_RS08790) or A964_RS10055 or A964_RS10060 or A964_RS08795

225. Glycine betaine transport via proton symport, reversible
   glycine betaine [extracellular space] + proton [extracellular space] <=> glycine betaine [cytosol] + proton [cytosol]
   Genes: A964_RS05730 or A964_RS05725

226. glycerol-3-phosphate transport in via proton symport irreversible
   Glycerol 3-phosphate [extracellular space] + proton [extracellular space] => Glycerol 3-phosphate [cytosol] + proton [cytosol]
   Genes: A964_RS07015

227. Gly-Cys ABC transporter
   ATP [cytosol] + Gly-Cys [extracellular space] + Water [cytosol] => ADP [cytosol] + Gly-Cys [cytosol] + proton [cytosol] + hydrogenphosphate [cytosol]
   Genes: A964_RS01045 or (A964_RS07375 or A964_RS01035) or (A964_RS07370 or A964_RS01040) or (A964_RS05040 or A964_RS01025)

228. Glycerol Transport via Channel
   Glycerol [cytosol] <=> Glycerol [extracellular space]
   Genes: A964_RS01710 or A964_RS08020 or QOR44_RS01580 [WP_000350763.1]

229. Glycyl-L-glutamine transport via ABC system
   ATP [cytosol] + Glycyl-L-glutamine [extracellular space] + Water [cytosol] => ADP [cytosol] + Glycyl-L-glutamine [cytosol] + proton [cytosol] + hydrogenphosphate [cytosol]
   Genes: A964_RS01045 or (A964_RS01035 or A964_RS07375) or (A964_RS01040 or A964_RS07370) or (A964_RS01025 or A964_RS05040)

230. Glycyl-L-glutamate transport via ABC system
   ATP [cytosol] + Glycyl-L-glutamate [extracellular space] + Water [cytosol] => ADP [cytosol] + Glycyl-L-glutamate [cytosol] + proton [cytosol] + hydrogenphosphate [cytosol]
   Genes: A964_RS01045 or (A964_RS07375 or A964_RS01035) or (A964_RS01040 or A964_RS07370) or (A964_RS01025 or A964_RS05040)

231. Transport of Glycylleucine by the Apical Pept1 Amino Acid Transporters
   Glycylleucine [extracellular space] + proton [extracellular space] => Glycylleucine [cytosol] + proton [cytosol]
   Genes: A964_RS01045 or (A964_RS07375 or A964_RS01035) or (A964_RS01040 or A964_RS07370) or (A964_RS05040 or A964_RS01025)

232. Glycyl-L-methionine transport via ABC system
   ATP [cytosol] + Glycyl-L-methionine [extracellular space] + Water [cytosol] => ADP [cytosol] + Glycyl-L-methionine [cytosol] + proton [cytosol] + hydrogenphosphate [cytosol]
   Genes: A964_RS01045 or (A964_RS01035 or A964_RS07375) or (A964_RS07370 or A964_RS01040) or (A964_RS05040 or A964_RS01025)

233. Glycyl-L-phenylalanine transport via ABC system
   ATP [cytosol] + Glycylphenylalanine [extracellular space] + Water [cytosol] => ADP [cytosol] + Glycylphenylalanine [cytosol] + proton [cytosol] + hydrogenphosphate [cytosol]
   Genes: A964_RS01045 or (A964_RS01035 or A964_RS07375) or (A964_RS01040 or A964_RS07370) or (A964_RS01025 or A964_RS05040)

234. Glycyl-L-proline transport via ABC system
   ATP [cytosol] + Glycylproline [extracellular space] + Water [cytosol] => ADP [cytosol] + Glycylproline [cytosol] + proton [cytosol] + hydrogenphosphate [cytosol]
   Genes: A964_RS01045 or (A964_RS07375 or A964_RS01035) or (A964_RS01040 or A964_RS07370) or (A964_RS01025 or A964_RS05040)

235. Glycyl-L-tyrosine transport via ABC system
   ATP [cytosol] + Glycyl-L-tyrosine [extracellular space] + Water [cytosol] => ADP [cytosol] + Glycyl-L-tyrosine [cytosol] + proton [cytosol] + hydrogenphosphate [cytosol]
   Genes: A964_RS01045 or (A964_RS07375 or A964_RS01035) or (A964_RS01040 or A964_RS07370) or (A964_RS05040 or A964_RS01025)

236. transport of D-Glucuronate Gemfibrozil 1-O-Beta-Glucuronide
   Gemfibrozil 1-O-Beta-Glucuronide [extracellular space] => Gemfibrozil 1-O-Beta-Glucuronide [cytosol]
   Genes: 1203670.3.688.peg

237. transport of D-Glucuronate M3 Glucuronide
   M3 Glucuronide [extracellular space] => M3 Glucuronide [cytosol]
   Genes: 1203670.3.688.peg

238. beta-glucuronidase reaction product export Gemfibrozil M3 (Benzoic Acid Metabolite)
   Gemfibrozil M3 (Benzoic Acid Metabolite) [cytosol] => Gemfibrozil M3 (Benzoic Acid Metabolite) [extracellular space]

239. transport of D-Glucuronate M2 Glucuronide
   M2 Glucuronide [extracellular space] => M2 Glucuronide [cytosol]
   Genes: 1203670.3.688.peg

240. beta-glucuronidase reaction product export Gemfibrozil M2 (Benzyl Alcohol Metabolite)
   Gemfibrozil M2 (Benzyl Alcohol Metabolite) [cytosol] => Gemfibrozil M2 (Benzyl Alcohol Metabolite) [extracellular space]

241. transport of D-Glucuronate M1 Glucuronide
   M1 Glucuronide [extracellular space] => M1 Glucuronide [cytosol]
   Genes: 1203670.3.688.peg

242. beta-glucuronidase reaction product export Gemfibrozil M1 (4-Ring Hydroxylated Metabolite)
   Gemfibrozil M1 (4-Ring Hydroxylated Metabolite) [cytosol] => Gemfibrozil M1 (4-Ring Hydroxylated Metabolite) [extracellular space]

243. beta-glucuronidase reaction product export Gemfibrozil
   Gemfibrozil [cytosol] => Gemfibrozil [extracellular space]

244. transport of D-Glucuronate glucuronide-thiomethyl-acetaminophen conjugate
   glucuronide-thiomethyl-acetaminophen conjugate [extracellular space] => glucuronide-thiomethyl-acetaminophen conjugate [cytosol]
   Genes: 1203670.3.688.peg

245. H2O Transport via Diffusion
   Water [extracellular space] <=> Water [cytosol]

246. Heme transport via ABC system, EC 3.6.3.41
   ATP [cytosol] + Water [cytosol] + Protoheme [extracellular space] => ADP [cytosol] + proton [cytosol] + Protoheme [cytosol] + hydrogenphosphate [cytosol]

247. Transport of L-Histidine by Y+ Transporter
   L-histidine [cytosol] <=> L-histidine [extracellular space]
   Genes: 1203670.3.1384_16.peg

248. Hydroxymethylpyrimidine transport via ABC
   4-Amino-5-hydroxymethyl-2-methylpyrimidine [extracellular space] + ATP [cytosol] + Water [cytosol] => 4-Amino-5-hydroxymethyl-2-methylpyrimidine [cytosol] + ADP [cytosol] + proton [cytosol] + hydrogenphosphate [cytosol]
   Genes: 1203670.3.103.peg

249. transport of D-Glucuronate Hesperetin 3 7-Diglucuronide
   Hesperetin 3,7-Diglucuronide [extracellular space] => Hesperetin 3,7-Diglucuronide [cytosol]
   Genes: 1203670.3.688.peg

250. transport of D-Glucuronate Hesperetin 3-O-Glucuronide 7-Sulfate
   Hesperetin 3-O-Glucuronide 7-Sulfate [extracellular space] => Hesperetin 3-O-Glucuronide 7-Sulfate [cytosol]
   Genes: 1203670.3.688.peg

251. beta-glucuronidase reaction product export Hesperetin 3-O-Sulfate
   Hesperetin 3-O-Sulfate [cytosol] => Hesperetin 3-O-Sulfate [extracellular space]

252. transport of D-Glucuronate Hesperetin 7-O-Glucuronide 3-Sulfate
   Hesperetin 7-O-Glucuronide 3-Sulfate [extracellular space] => Hesperetin 7-O-Glucuronide 3-Sulfate [cytosol]
   Genes: 1203670.3.688.peg

253. beta-glucuronidase reaction product export Hesperetin 7-O-Sulfate
   Hesperetin 7-O-Sulfate [cytosol] => Hesperetin 7-O-Sulfate [extracellular space]

254. beta-glucuronidase reaction product export Hesperetin
   Hesperetin [cytosol] => Hesperetin [extracellular space]

255. transport of D-Glucuronate ibuprofen acyl glucuronide
   ibuprofen acyl glucuronide [extracellular space] => ibuprofen acyl glucuronide [cytosol]
   Genes: 1203670.3.688.peg

256. beta-glucuronidase reaction product export ibuprofen-S
   ibuprofen-S [cytosol] => ibuprofen-S [extracellular space]

257. L-isoleucine transport via ABC system
   ATP [cytosol] + Water [cytosol] + L-isoleucine [extracellular space] => ADP [cytosol] + proton [cytosol] + L-isoleucine [cytosol] + hydrogenphosphate [cytosol]
   Genes: 1203670.3.1476_24.peg or 1203670.3.1477_25.peg or 1203670.3.1478_26.peg or 1203670.3.1479_23.peg or 1203670.3.1480_22.peg

258. Transport of L-Isoleucine  via Diffusion
   L-isoleucine [extracellular space] <=> L-isoleucine [cytosol]
   Genes: 1203670.3.1892_29.peg

259. L isoleucine transport in via proton symport
   proton [extracellular space] + L-isoleucine [extracellular space] => proton [cytosol] + L-isoleucine [cytosol]
   Genes: A964_RS07950 or A964_RS07575

260. Transport of L-Isoleucine  via Sodium Symport
   L-isoleucine [extracellular space] + Sodium [extracellular space] => L-isoleucine [cytosol] + Sodium [cytosol]
   Genes: 1203670.3.1533_27.peg

261. transport of D-Glucuronate Indomethacin Glucuronide
   Indomethacin Glucuronide [extracellular space] => Indomethacin Glucuronide [cytosol]
   Genes: 1203670.3.688.peg

262. beta-glucuronidase reaction product export Indomethacin
   Indomethacin [cytosol] => Indomethacin [extracellular space]

263. transport of D-Glucuronate Indanyl Glucuronide M1
   Indanyl Glucuronide M1 [extracellular space] => Indanyl Glucuronide M1 [cytosol]
   Genes: 1203670.3.688.peg

264. beta-glucuronidase reaction product export Indinavir
   Indinavir [cytosol] => Indinavir [extracellular space]

265. transport of D-Glucuronate Isosorbide 5-Mononitrate 2-Beta-D-Glucuronide
   Isosorbide 5-Mononitrate 2-Beta-D-Glucuronide [extracellular space] => Isosorbide 5-Mononitrate 2-Beta-D-Glucuronide [cytosol]
   Genes: 1203670.3.688.peg

266. beta-glucuronidase reaction product export Isosorbide 5-Mononitrate
   Isosorbide 5-Mononitrate [cytosol] => Isosorbide 5-Mononitrate [extracellular space]

267. transport of D-Glucuronate Ketoprofen Glucuronide
   Ketoprofen Glucuronide [extracellular space] => Ketoprofen Glucuronide [cytosol]
   Genes: 1203670.3.688.peg

268. beta-glucuronidase reaction product export Ketoprofen (2-(3-Benzoylphenyl)Propionic Acid)
   Ketoprofen (2-(3-Benzoylphenyl)Propionic Acid) [cytosol] => Ketoprofen (2-(3-Benzoylphenyl)Propionic Acid) [extracellular space]

269. L-leucine transport via ABC system
   ATP [cytosol] + Water [cytosol] + L-leucine [extracellular space] => ADP [cytosol] + proton [cytosol] + L-leucine [cytosol] + hydrogenphosphate [cytosol]
   Genes: 1203670.3.1476_24.peg or 1203670.3.1477_25.peg or 1203670.3.1478_26.peg or 1203670.3.1479_23.peg or 1203670.3.1480_22.peg

270. L-leucine reversible transport via proton symport
   proton [extracellular space] + L-leucine [extracellular space] <=> proton [cytosol] + L-leucine [cytosol]
   Genes: A964_RS07575 or A964_RS07950

271. Transport of L-Leucine via Sodium Symport
   L-leucine [extracellular space] + Sodium [extracellular space] => L-leucine [cytosol] + Sodium [cytosol]
   Genes: 1203670.3.1533_27.peg

272. beta-glucuronidase reaction product export Losartan-E3174/ losartan-M6
   Losartan-E3174/ losartan-M6 [cytosol] => Losartan-E3174/ losartan-M6 [extracellular space]

273. transport of D-Glucuronate Losartan-N1-glucuronide
   Losartan-N1-glucuronide [extracellular space] => Losartan-N1-glucuronide [cytosol]
   Genes: 1203670.3.688.peg

274. transport of D-Glucuronate Losartan-M4 (glucuronide derivative)
   Losartan-M4 (glucuronide derivative) [extracellular space] => Losartan-M4 (glucuronide derivative) [cytosol]
   Genes: 1203670.3.688.peg

275. transport of D-Glucuronate Losartan-N2-glucuronide / Losartan-M7
   Losartan-N2-glucuronide / Losartan-M7 [extracellular space] => Losartan-N2-glucuronide / Losartan-M7 [cytosol]
   Genes: 1203670.3.688.peg

276. beta-glucuronidase reaction product export Losartan
   Losartan [cytosol] => Losartan [extracellular space]

277. L-lysine reversible transport via proton symport
   proton [extracellular space] + L-lysine [extracellular space] <=> proton [cytosol] + L-lysine [cytosol]
   Genes: 1203670.3.146_25.peg

278. L-Lactate Reversible Transport via Proton Symport
   proton [extracellular space] + L-lactate [extracellular space] <=> proton [cytosol] + L-lactate [cytosol]

279. maltohexaose transport via ABC system
   ATP [cytosol] + Water [cytosol] + Maltohexaose [extracellular space] => ADP [cytosol] + proton [cytosol] + Maltohexaose [cytosol] + hydrogenphosphate [cytosol]
   Genes: A964_RS07040 or A964_RS07045 or A964_RS07035

280. Maltotriose transport via ABC system, EC 3.6.3
   ATP [cytosol] + Water [cytosol] + maltotriose [extracellular space] => ADP [cytosol] + proton [cytosol] + maltotriose [cytosol] + hydrogenphosphate [cytosol]
   Genes: A964_RS07035 and A964_RS07045 and unknown gene and A964_RS07040

281. maltose transport via ABC system, EC 3.6.3.19
   ATP [cytosol] + Water [cytosol] + Maltose [extracellular space] => ADP [cytosol] + proton [cytosol] + Maltose [cytosol] + hydrogenphosphate [cytosol]
   Genes: unknown genes and A964_RS02645) or A964_RS09125 or (A964_RS07040 and A964_RS07045 and A964_RS07035)

282. maltose transport via PEP:Pyr PTS
   Maltose [extracellular space] + Phosphoenolpyruvate [cytosol] => Maltose 6-phosphate [cytosol] + Pyruvate [cytosol]
   Genes: A964_RS09315 and A964_RS04400 and A964_RS09315 and unknown gene

283. mannotriose transport via ABC transporter
   ATP [cytosol] + Water [cytosol] + mannotriose (beta-1,4) [extracellular space] => ADP [cytosol] + proton [cytosol] + mannotriose (beta-1,4) [cytosol] + hydrogenphosphate [cytosol]

284. D-mannose transport via PEP:Pyr PTS
   D-Mannose [extracellular space] + Phosphoenolpyruvate [cytosol] => D-Mannose 6-phosphate [cytosol] + Pyruvate [cytosol]
   Genes: (A964_RS09250 or A964_RS02140) or (A964_RS02150 and unknown gene and A964_RS02145 and A964_RS02150 and A964_RS04400)

285. transport of D-Glucuronate Midazolam-glucuronide
   Midazolam-Glucuronide [extracellular space] => Midazolam-Glucuronide [cytosol]
   Genes: 1203670.3.688.peg

286. transport of D-Glucuronate Midazolam Glucuronide
   Midazolam Glucuronide [extracellular space] => Midazolam Glucuronide [cytosol]
   Genes: 1203670.3.688.peg

287. beta-glucuronidase reaction product export Midazolam
   Midazolam [cytosol] => Midazolam [extracellular space]

288. L-methionyl-L-alanine transport via ABC system
   ATP [cytosol] + Water [cytosol] + L-methionyl-L-alanine [extracellular space] => ADP [cytosol] + proton [cytosol] + L-methionyl-L-alanine [cytosol] + hydrogenphosphate [cytosol]
   Genes: A964_RS01045 or (A964_RS07375 or A964_RS01035) or (A964_RS01040 or A964_RS07370) or (A964_RS05040 or A964_RS01025)

289. D-methionine transport via ABC system
   ATP [cytosol] + Water [cytosol] + D-Methionine [extracellular space] => ADP [cytosol] + proton [cytosol] + D-Methionine [cytosol] + hydrogenphosphate [cytosol]
   Genes: unknown gene and (A964_RS05000 or A964_RS04175 or A964_RS07975) and (A964_RS07960 or A964_RS04170)

290. L-methionine S-oxide transport via ABC system
   ATP [cytosol] + Water [cytosol] + L-Methionine Sulfoxide [extracellular space] => ADP [cytosol] + proton [cytosol] + L-Methionine Sulfoxide [cytosol] + hydrogenphosphate [cytosol]
   Genes: unknown gene and (A964_RS05000 or A964_RS04175 or A964_RS07975) and (A964_RS04170 or A964_RS07960)

291. L-methionine R-oxide transport via ABC system
   ATP [cytosol] + Water [cytosol] + L-methionine-R-sulfoxide [extracellular space] => ADP [cytosol] + proton [cytosol] + L-methionine-R-sulfoxide [cytosol] + hydrogenphosphate [cytosol]
   Genes: (A964_RS04170 or A964_RS07960) and unknown gene and (A964_RS05000 or A964_RS04175 or A964_RS07975)

292. L-methionine transport via ABC system
   ATP [cytosol] + Water [cytosol] + L-methionine [extracellular space] => ADP [cytosol] + proton [cytosol] + L-methionine [cytosol] + hydrogenphosphate [cytosol]
   Genes: 1203670.3.1529_28.peg or 1203670.3.1531_26.peg or 1203670.3.283_23.peg or 1203670.3.941_25.peg

293. transport of D-Glucuronate Misonidazole Glucuronide
   Misonidazole Glucuronide [extracellular space] => Misonidazole Glucuronide [cytosol]
   Genes: 1203670.3.688.peg

294. beta-glucuronidase reaction product export Misonidazole
   Misonidazole [cytosol] => Misonidazole [extracellular space]

295. Menaquinone secretion (menaquinone 7)
   Menaquinone 7 [extracellular space] => Menaquinone 7 [cytosol]

296. mannitol transport via PEP:Pyr PTS
   D-Mannitol [extracellular space] + Phosphoenolpyruvate [cytosol] => D-Mannitol 1-phosphate [cytosol] + Pyruvate [cytosol]
   Genes: unknown genes and A964_RS04400 and unknown gene

297. manganese transport via ABC system, EC 3.6.3.35
   ATP [cytosol] + Water [cytosol] + Mn2+ [extracellular space] => ADP [cytosol] + proton [cytosol] + Mn2+ [cytosol] + hydrogenphosphate [cytosol]
   Genes: A964_RS07455 and unknown gene and A964_RS07460 and A964_RS07450

298. manganese transport in via proton symport
   proton [extracellular space] + Mn2+ [extracellular space] => proton [cytosol] + Mn2+ [cytosol]
   Genes: A964_RS04025

299. transport of D-Glucuronate Morphine 3-Glucuronide
   Morphine 3-Glucuronide [extracellular space] => Morphine 3-Glucuronide [cytosol]
   Genes: 1203670.3.688.peg

300. transport of D-Glucuronate Morphine 6-Glucuronide
   Morphine 6-Glucuronide [extracellular space] => Morphine 6-Glucuronide [cytosol]
   Genes: 1203670.3.688.peg

301. beta-glucuronidase reaction product export Morphine
   Morphine [cytosol] => Morphine [extracellular space]

302. transport of D-Glucuronate Metronidazole Beta-D-Glucuronide
   Metronidazole Beta-D-Glucuronide [extracellular space] => Metronidazole Beta-D-Glucuronide [cytosol]
   Genes: 1203670.3.688.peg

303. beta-glucuronidase reaction product export Metronidazole
   Metronidazole [cytosol] => Metronidazole [extracellular space]

304. Nicotinic acid transport in via ABC transporter
   ATP [cytosol] + Water [cytosol] + Nicotinate [extracellular space] => ADP [cytosol] + proton [cytosol] + Nicotinate [cytosol] + hydrogenphosphate [cytosol]
   Genes: 1203670.3.1499.peg

Subsystem: Transport, extracellular